Porphyrin and chlorophyll metabolism in Buchnera aphidicola subsp. Baizongia pistaciae (strain Bp)
Subsystem of Path2Models BMID000000141177, a genome-scale metabolic model of Buchnera aphidicola subsp. Baizongia pistaciae (strain Bp). It holds 6 reactions and 6 genes.
The model assigns no subsystems; reactions are grouped by the KEGG pathway of their KEGG reaction, so a group may be only a fragment of its pathway. Arrows are two-way because the pipeline did not curate directions.

reaction | equation | compartment | EC | gene rule | PMID
MNXR55622_i: protoheme IX farnesyltransferase | H2O + heme b + Farnesyl diphosphate <-> diphosphate(3-) + ferroheme o | intracellular | 2.5.1.- | bbp413 or MetaCyc_BU468_MONOMER | -
MNXR48752_i: L-glutamate:tRNA(Glu) ligase (AMP-forming) | ATP + L-glutamate + tRNA(Glu) <-> diphosphate(3-) + AMP + L-glutamyl-tRNA(Glu) | intracellular | 6.1.1.17, 6.1.1.24 | bbp065 or MetaCyc_BU070_MONOMER | -
MNXR55401_i: protoheme ferro-lyase (protoporphyrin-forming) | 2 H(+) + heme b <-> Fe(2+) + Protoporphyrin | intracellular | 4.99.1.1 | MetaCyc_BU425_MONOMER | -
MNXR55914_i: S-Adenosyl-L-methionine:uroporphyrin-III C-methyltransferase | H(+) + 2 H(+) + siroheme <-> Fe(2+) + sirohydrochlorin | intracellular | 4.99.1.4 | - | -
MNXR1273_i: coproporphyrinogen-III:S-adenosyl-L-methionine oxidoreductase(decarboxylating) | 2 CO(2) + 2 5'-deoxyadenosine + protoporphyrinogen(2-) + 2 L-methionine zwitterion <-> 2 S-adenosyl-L-methionine + coproporphyrinogen III(4-) | intracellular | 1.3.99.22 | bbp498 | -
MNXR1272_i: Coproporphyrinogen:oxygen oxidoreductase(decarboxylating) | 2 H(+) + dioxygen + coproporphyrinogen III(4-) <-> 2 CO(2) + 2 H2O + protoporphyrinogen(2-) | intracellular | 1.3.3.3 | bbp498 | -

Genes: bbp498, bbp413, MetaCyc_BU468_MONOMER, bbp065, MetaCyc_BU070_MONOMER, MetaCyc_BU425_MONOMER